De Novo Triacylglycerol Biosynthesis TG(22:1(13Z)/18:1(11Z)/20:5(5Z,8Z,11Z,14Z,17Z)) (PW138566)

Organism: Mus musculus
Category: Metabolic
Propagated by homology from PW024411

Reactions among these elements
1. Dihydroxyacetone phosphate + NADH => Glycerol 3-phosphate + NAD; catalysed by Glycerol-3-phosphate dehydrogenase [NAD(+)], cytoplasmic (Gpd1)
2. Erucoyl-CoA + Glycerol 3-phosphate => Coenzyme A + LysoPA(22:1(13Z)/0:0); catalysed by Glycerol-3-phosphate acyltransferase (Gpam)
3. LysoPA(22:1(13Z)/0:0) + cis-Vaccenoyl-CoA => Coenzyme A + PA(22:1(13Z)/18:1(11Z)); catalysed by 1-Acyl-sn-glycerol-3-phosphate acyltransferase
4. PA(22:1(13Z)/18:1(11Z)) + Water => DG(22:1(13Z)/18:1(11Z)/0:0) + Phosphate; catalysed by Phosphatidate phosphatase
5. DG(22:1(13Z)/18:1(11Z)/0:0) + Eicosapentaenoyl-CoA => TG(22:1(13Z)/18:1(11Z)/20:5(5Z,8Z,11Z,14Z,17Z)) + Coenzyme A; catalysed by Diacylglycerol O-acyltransferase

Proteins
Glycerol-3-phosphate dehydrogenase [NAD(+)], cytoplasmic (Gpd1, P13707); Glycerol-3-phosphate dehydrogenase [NAD(+)], cytoplasmic (Gpd1, Q5DTS5); Glycerol-3-phosphate acyltransferase; 1-acyl-sn-glycerol-3-phosphate acyltransferase

Genes in the diagram
Gpam, Agpat1, Lpin1, Dgat1

Metabolites
cis-Vaccenoyl-CoA; Coenzyme A; DG(22:1(13Z)/18:1(11Z)/0:0); Dihydroxyacetone phosphate; Eicosapentaenoyl-CoA; Erucoyl-CoA; Glycerol 3-phosphate; Hydrogen Ion; LysoPA(22:1(13Z)/0:0); NAD; NADH; PA(22:1(13Z)/18:1(11Z)); Phosphate; TG(22:1(13Z)/18:1(11Z)/20:5(5Z,8Z,11Z,14Z,17Z)); Water

Summary
A triglyceride (TG, triacylglycerol, TAG, or triacylglyceride) is an ester derived from glycerol and three fatty acids. Triglycerides are the main constituents of body fat in humans and other animals, as well as vegetable fat. They are also present in the blood to enable the bidirectional transference of adipose fat and blood glucose from the liver, and are a major component of human skin oils. (Wikipedia) De novo biosynthesis of triglycerides is also known as the phosphatidic acid pathway, and it is mainly associated with the liver and adipose tissue. All membrane-localized enzymes are coloured dark green in the image. First, dihydroxyacetone phosphate (or glycerone phosphate) from glycolysis is used by the cytosolic enzyme glycerol-3-phosphate dehydrogenase [NAD(+)] to synthesize sn-glycerol 3-phosphate. Second, the mitochondrial outer membrane enzyme glycerol-3-phosphate acyltransferase esterifies an acyl-group to the sn-1 position of sn-glycerol 3-phosphate to form 1-acyl-sn-glycerol 3-phosphate (lysophosphatidic acid or LPA). The next three steps are localized to the endoplasmic reticulum membrane. The enzyme 1-acyl-sn-glycerol-3-phosphate acyltransferase converts LPA into phosphatidic acid (1,2-diacyl-sn-glycerol 3-phosphate) by esterifying an acyl-group to the sn-2 position of the glycerol backbone. Next, magnesium-dependent phosphatidate phosphatase catalyzes the conversion of phosphatidic acid into diacylglycerol. Last, the enzyme diacylglycerol O-acyltransferase synthesizes triacylglycerol from diacylglycerol and a fatty acyl-CoA.